Caprolactam degradation in Nocardia brasiliensis
Subsystem of 37326.9 (emmamglass/ProbioticsAndWomensHealth), a genome-scale metabolic model of Nocardia brasiliensis. It holds 7 reactions and 37 genes.
The model file names no subsystems; reactions are grouped by the subsystem or pathway that their identifiers have in BiGG, VMH, KEGG or MetaCyc, so a group may be only a fragment of its pathway.
Identifiers like tgr:Tgr7_1680 are KEGG genes, often of other species, which seem to stand in for this genome's matching genes.

reaction | equation | compartment | EC | gene rule | PMID
rxn04023_c: N-cyclohexylformamide hydro-lyase | N-Cyclohexylformamide + H+ ⇌ Cyclohexyl isocyanide + H2O | cytosol | 4.2.1.103 | tgr:Tgr7_1680 or lrz:BJI69_17595 or rop:ROP_51900 or nbr:O3I_032080 or nsr:NS506_06697 or dtx:ATSB10_30330 or nod:FOH10_24250 or mlg:CWB41_14540 | -
rxn03455_c: 6-Oxohexanoate:NADP oxidoreductase | 6-Oxohexanoate + H2O + NADP ⇌ Adipate + NADPH + 2 H+ | cytosol | 1.2.1.4, 1.2.1.63 | sals:SLNWT_3889 or nah:F5544_18980 or nbr:O3I_014410 | -
rxn01598_c: Cyclohexanone,Nadph:Oxygen Oxidoreductase (6-Hydroxylating 1,2-Lactonizing) | Cyclohexanone + NADPH + O2 + H+ → 2-Oxepanone + H2O + NADP | cytosol | 1.14.13.22 | mbb:BCG_1454c or mmi:MMAR_0403 or mfj:MFLOJ_28280 or aci:ACIAD2339 | -
rxn02663_c: epsilon-Caprolactone lactonohydrolase | 2-Oxepanone + H2O → 6-Hydroxyhexanoate + H+ | cytosol | 3.1.1.-, 3.1.1.17 | nbr:O3I_009175 or nbr:O3I_034145 or gav:C5O27_12595 or ppt:PPS_1791 or salj:SMD11_0990 or slx:SLAV_32710 or pseh:XF36_18485 or toy:FO059_13995 or psl:Psta_4204 or hsw:Hsw_2878 or kphy:AOZ06_24390 or lmoi:VV02_16325 or nbr:O3I_004575 or nbr:O3I_035600 or bcv:Bcav_1414 or lmoi:VV02_08280 | -
rxn04472_c: rxn04472 | 2-Hydroxycyclohexan-1-one + NADPH + O2 + H+ → 1-Oxa-2-oxo-3-hydroxycycloheptane + H2O + NADP | cytosol | 1.14.13.22 | mbb:BCG_1454c or mmi:MMAR_0403 or mfj:MFLOJ_28280 or aci:ACIAD2339 | -
rxn01597_c: cyclohexanol:NAD+ oxidoreductase | Cyclohexanone + NADH + H+ ⇌ Hexalin + NAD | cytosol | 1.1.1.245, 1.1.1.90 | rbd:ALSL_0416 or ag:BAC80215 or pmo:Pmob_0729 | -
rxn04754_c: rxn04754 | Cyclohexane + NADH + O2 + H+ → H2O + NAD + Hexalin | cytosol | 1.14.15.- | nbr:O3I_035145 or amd:AMED_6400 or noz:DMB37_13785 | -

Genes: nbr:O3I_009175, nbr:O3I_034145, gav:C5O27_12595, ppt:PPS_1791, salj:SMD11_0990, slx:SLAV_32710, pseh:XF36_18485, toy:FO059_13995, psl:Psta_4204, hsw:Hsw_2878, kphy:AOZ06_24390, lmoi:VV02_16325, nbr:O3I_004575, nbr:O3I_035600, bcv:Bcav_1414, lmoi:VV02_08280, tgr:Tgr7_1680, lrz:BJI69_17595, rop:ROP_51900, nbr:O3I_032080, nsr:NS506_06697, dtx:ATSB10_30330, nod:FOH10_24250, mlg:CWB41_14540, sals:SLNWT_3889, nah:F5544_18980, nbr:O3I_014410, mbb:BCG_1454c, mmi:MMAR_0403, mfj:MFLOJ_28280, aci:ACIAD2339, rbd:ALSL_0416, ag:BAC80215, pmo:Pmob_0729, nbr:O3I_035145, amd:AMED_6400, noz:DMB37_13785